243273.25 (emmamglass/ProbioticsAndWomensHealth): Methane metabolism
Organism: Mycoplasmoides genitalium G37
4 reactions and 5 genes.
The model file names no subsystems; reactions are grouped by the subsystem or pathway that their identifiers have in BiGG, VMH, KEGG or MetaCyc, so a group may be only a fragment of its pathway.
Gene identifiers with a prefix, such as mge:MG_394, appear to be sequence matches in KEGG and can belong to other species.

1. 5,10-methylenetetrahydromethanopterin:glycine hydroxymethyltransferase (rxn15964_c), EC 2.1.2.-, 2.1.2.1
   H4MPT + L-Serine <-> 5,10-Methylenetetrahydromethanopterin + H2O + Glycine  (cytosol)
   Genes: mge:MG_394

2. L-glutamate:coenzyme gamma-F420-2 (ADP-forming) (rxn16238_c), EC 6.3.2.32
   Coenzyme F420 + ATP + L-Glutamate -> 5-O-({[(2S)-1-{[(1S)-1-carboxylato-4-{[(1S)-1-carboxylato-4-{[(1S)-1,3-dicarboxylatopropyl]amino}-4-oxobutyl]amino}-4-oxobutyl]amino}-1-oxopropan-2-yl]oxy}phosphinato)-1-deoxy-1-(8-hydroxy-2,4-dioxo-2H-pyrimido[4,5-b]quinolin-3-id-10(4H)-yl)-D-ribitol + ADP + Phosphate + H+  (cytosol)
   Genes: anr:Ana3638_16390 or pof:GS400_14500

3. Phosphofructokinase (rxn34257_c), EC 2.7.1.11
   ATP + D-fructose-6-phosphate <-> D-fructose-1,6-bisphosphate + ADP + H+  (cytosol)
   Genes: mge:MG_215

4. Fructose-Bisphosphate Aldolase, Putative (rxn31335_c), EC 4.1.2.13
   Glycerone-phosphate + Glyceraldehyde3-phosphate <-> D-fructose-1,6-bisphosphate  (cytosol)
   Genes: mge:MG_023

Genes: mge:MG_394, anr:Ana3638_16390, pof:GS400_14500, mge:MG_215, mge:MG_023